Pathway: Metabolic pathways - Geotrypetes seraphini (Gaboon caecilian) (part 9 of 13)
KEGG pathway gsh01100
Organism: Geotrypetes seraphini (Gaboon caecilian) (Eukaryotes > Animals > Amphibians > Gymnophiona)
The steps and any description are KEGG's general ones. This genome's genes are matched to them by orthology.

[Further reactions]
* 1-Phosphatidyl-D-myo-inositol <=> Inositol 1-phosphate. 1-Phosphatidyl-D-myo-inositol + H2O <=> Inositol 1-phosphate + 1,2-Diacyl-sn-glycerol (R03332, EC 3.1.4.11, 4.6.1.13). Catalysed by phosphatidylinositol phospholipase C, gamma-1: 117355378, PLCG1; 1-phosphatidylinositol phosphodiesterase: 117360316, 117360317, 117360591, 117360796; phosphatidylinositol phospholipase C, delta: PLCD3, PLCD1, PLCD4; phosphatidylinositol phospholipase C, beta: PLCB1, PLCB4, PLCB2, PLCB3; phosphatidylinositol phospholipase C, gamma-2: PLCG2; phosphatidylinositol phospholipase C, epsilon: PLCE1; phosphatidylinositol phospholipase C, zeta: PLCZ1; phosphatidylinositol phospholipase C, eta: PLCH2, PLCH1.
* Inositol 1-phosphate <=> myo-Inositol. Inositol 1-phosphate + H2O <=> myo-Inositol + Orthophosphate (R01185, EC 3.1.3.25). Catalysed by myo-inositol-1(or 4)-monophosphatase: IMPA2, IMPA1.
* myo-Inositol + CDP-diacylglycerol <=> 1-Phosphatidyl-D-myo-inositol. CDP-diacylglycerol + myo-Inositol <=> CMP + 1-Phosphatidyl-D-myo-inositol (R01802, EC 2.7.8.11). Catalysed by CDP-diacylglycerol--inositol 3-phosphatidyltransferase: CDIPT (117360732).
* 1-Phosphatidyl-D-myo-inositol <=> 1-Phosphatidyl-1D-myo-inositol 3-phosphate. ATP + 1-Phosphatidyl-D-myo-inositol <=> ADP + 1-Phosphatidyl-1D-myo-inositol 3-phosphate (R03362, EC 2.7.1.137, 2.7.1.154). Catalysed by phosphatidylinositol 3-kinase: PIK3C3 (117356052); phosphatidylinositol-4-phosphate 3-kinase: PIK3C2B (117347296), PIK3C2A (117352191), PIK3C2G (117363875).
* 1-Phosphatidyl-D-myo-inositol <=> 1-Phosphatidyl-1D-myo-inositol 3-phosphate. 1-Phosphatidyl-1D-myo-inositol 3-phosphate + H2O <=> 1-Phosphatidyl-D-myo-inositol + Orthophosphate (R03363, EC 3.1.3.64, 3.1.3.67). Catalysed by myotubularin: MTM1 (117360288); phosphatidylinositol-3,4,5-trisphosphate 3-phosphatase and dual-specificity protein phosphatase PTEN: PTEN (117359067).
* 1-Phosphatidyl-D-myo-inositol <=> 1-Phosphatidyl-1D-myo-inositol 4-phosphate. 1-Phosphatidyl-1D-myo-inositol 4-phosphate + H2O <=> 1-Phosphatidyl-D-myo-inositol + Orthophosphate (R11680, EC 3.1.3.-). Catalysed by phosphatidylinositol 4-phosphatase: SACM1L (117353811); phosphatidylinositol 4-phosphatase: INPP5F (117359765).
* 1-Phosphatidyl-1D-myo-inositol 4-phosphate <=> 1-Phosphatidyl-D-myo-inositol 4,5-bisphosphate. 1-Phosphatidyl-D-myo-inositol 4,5-bisphosphate + H2O <=> 1-Phosphatidyl-1D-myo-inositol 4-phosphate + Orthophosphate (R04404, EC 3.1.3.36). Catalysed by inositol polyphosphate 5-phosphatase INPP5B/F: OCRL (117360691), INPP5B (117364747); inositol polyphosphate 5-phosphatase INPP5E: INPP5E (117367530); synaptojanin: SYNJ2 (117357045), SYNJ1 (117362109).
* 1-Phosphatidyl-1D-myo-inositol 4-phosphate <=> 1-Phosphatidyl-1D-myo-inositol 3,4-bisphosphate. ATP + 1-Phosphatidyl-1D-myo-inositol 4-phosphate <=> ADP + 1-Phosphatidyl-1D-myo-inositol 3,4-bisphosphate (R05795, EC 2.7.1.154). Catalysed by phosphatidylinositol-4-phosphate 3-kinase: PIK3C2B, PIK3C2A, PIK3C2G.
* 1-Phosphatidyl-1D-myo-inositol 3,4-bisphosphate <=> 1-Phosphatidyl-1D-myo-inositol 3-phosphate. 1-Phosphatidyl-1D-myo-inositol 3,4-bisphosphate + H2O <=> 1-Phosphatidyl-1D-myo-inositol 3-phosphate + Orthophosphate (R07299, EC 3.1.3.66). Catalysed by inositol polyphosphate-4-phosphatase: INPP4B, INPP4A.
* (GlcN)1 (Ino-P)1 <=> 6-(alpha-D-glucosaminyl)-1D-myo-inositol. G00144 + H2O <=> 6-(alpha-D-glucosaminyl)-1D-myo-inositol + Phosphatidate (R06623, EC 3.1.4.50). Catalysed by glycosylphosphatidylinositol phospholipase D: GPLD1 (117355635).
* (GlcN)1 (Ino(acyl)-P)1 (Man)3 (EtN)1 (P)1 <=> (GlcN)1 (Ino(acyl)-P)1 (Man)4 (EtN)1 (P)1. Dolichyl phosphate D-mannose + G00149 <=> Dolichyl phosphate + G00140 (R07129, EC 2.4.1.-). Catalysed by GPI mannosyltransferase 4: PIGZ (117359399).
* (GlcN)1 (Ino(acyl)-P)1 (Man)4 (EtN)1 (P)1 <=> (GlcN)1 (Ino(acyl)-P)1 (Man)4 (EtN)2 (P)2. Phosphatidylethanolamine + G00140 <=> 1,2-Diacyl-sn-glycerol + G00141 (R05923, EC 2.7.-.-). Catalysed by GPI ethanolamine phosphate transferase 2/3 subunit F: PIGF; GPI ethanolamine phosphate transferase 3 subunit O: PIGO.
* (GlcN)1 (Ino(acyl)-P)1 (Man)4 (EtN)2 (P)2 <=> (GlcN)1 (Ino(acyl)-P)1 (Man)4 (EtN)3 (P)3. Phosphatidylethanolamine + G00141 <=> 1,2-Diacyl-sn-glycerol + G00151 (R05924, EC 2.7.-.-). Catalysed by GPI ethanolamine phosphate transferase 2/3 subunit F: PIGF; ethanolamine phosphate transferase 2 subunit G: PIGG.
* Menaquinone <=> Menaquinol. Menaquinone + H+ + NADH <=> Menaquinol + NAD+ (R02964, EC 1.6.5.2). Catalysed by NAD(P)H dehydrogenase (quinone): NQO1 (117358626).
* 2-Polyprenyl-6-methoxyphenol <=> 2-Polyprenyl-6-methoxy-1,4-benzoquinone. 2-Polyprenyl-6-methoxyphenol + Oxygen <=> 2-Polyprenyl-6-methoxy-1,4-benzoquinone + H2O (R08773, EC 1.14.13.-). Catalysed by 4-hydroxy-3-polyprenylbenzoate 5-hydroxylase / 2-methoxy-6-polyprenylphenol 4-hydroxylase: COQ6.
* 2-Polyprenyl-6-methoxy-1,4-benzoquinone <=> 2-Polyprenyl-3-methyl-6-methoxy-1,4-benzoquinone. 2-Polyprenyl-6-methoxy-1,4-benzoquinone + S-Adenosyl-L-methionine <=> 2-Polyprenyl-3-methyl-6-methoxy-1,4-benzoquinone + S-Adenosyl-L-homocysteine (R08774). Catalysed by 2-methoxy-6-polyprenyl-1,4-benzoquinol methylase: COQ5.
* 2-Polyprenyl-3-methyl-6-methoxy-1,4-benzoquinone <=> 2-Polyprenyl-3-methyl-5-hydroxy-6-methoxy-1,4-benzoquinone. 2-Polyprenyl-3-methyl-6-methoxy-1,4-benzoquinone + Reduced acceptor + Oxygen <=> 2-Polyprenyl-3-methyl-5-hydroxy-6-methoxy-1,4-benzoquinone + Acceptor + H2O (R08775, EC 1.14.13.-). Catalysed by 3-demethoxyubiquinol 3-hydroxylase: COQ7.
* L-Homocysteine <=> L-Methionine. S-Methyl-L-methionine + L-Homocysteine <=> 2 L-Methionine (R11063, EC 2.1.1.10). Catalysed by homocysteine S-methyltransferase: 117362907.
* UDP-glucose <=> D-Glucose 1-phosphate. UDP-glucose + H2O <=> UMP + D-Glucose 1-phosphate (R00287, EC 3.6.1.9). Catalysed by ectonucleotide pyrophosphatase/phosphodiesterase family member 1/3: ENPP1, ENPP3.
* Sucrose <=> D-Glucose + D-Fructose. Sucrose + H2O <=> D-Fructose + D-Glucose (R00801, EC 3.2.1.20). Catalysed by maltase-glucoamylase: SI; lysosomal alpha-glucosidase: GAA (117368209), 117368825; neutral alpha-glucosidase C: GANC (117363873).
* D-Glucose 1-phosphate <=> alpha-D-Glucose 1,6-bisphosphate. 3-Phospho-D-glyceroyl phosphate + D-Glucose 1-phosphate <=> 3-Phospho-D-glycerate + alpha-D-Glucose 1,6-bisphosphate (R01660, EC 2.7.1.106). Catalysed by glucose-1,6-bisphosphate synthase: PGM2L1 (117362339).
* alpha,alpha-Trehalose <=> D-Glucose. alpha,alpha-Trehalose + H2O <=> 2 D-Glucose (R00010, EC 3.2.1.28). Catalysed by alpha,alpha-trehalase: TREH (117347506).
* Cellobiose <=> D-Glucose. Cellobiose + H2O <=> 2 D-Glucose (R00306, EC 3.2.1.21). Catalysed by beta-glucosidase: 117365777; beta-glucosidase: LCTL.
* Cellodextrin <=> Cellobiose. Cellodextrin + (n-2) H2O <=> (n-2) D-Glucose + Cellobiose (R02887, EC 3.2.1.21). Catalysed by beta-glucosidase: 117365777; beta-glucosidase: LCTL.
* beta-D-Glucoside <=> D-Glucose. beta-D-Glucoside + H2O <=> D-Glucose + ROH (R03527, EC 3.2.1.21). Catalysed by beta-glucosidase: 117365777; beta-glucosidase: LCTL.
* UDP-glucuronate <=> D-Glucuronate. UDP-glucuronate + H2O <=> UDP + D-Glucuronate (R08615, EC 2.4.1.17). Catalysed by glucuronosyltransferase: 117369117.
* D-Glucuronolactone <=> D-Glucarate. D-Glucuronolactone + NAD+ + 2 H2O <=> D-Glucarate + NADH + H+ (R02957, EC 1.2.1.3). Catalysed by aldehyde dehydrogenase (NAD+): ALDH3A2, ALDH2, ALDH16A1; aldehyde dehydrogenase family 9 member A1: ALDH9A1; aldehyde dehydrogenase family 7 member A1: ALDH7A1.
* L-Arabitol <=> L-Arabinose. L-Arabitol + NAD+ <=> L-Arabinose + NADH + H+ (R01758, EC 1.1.1.21). Catalysed by aldehyde reductase: 117363273.
* L-Arabitol <=> L-Arabinose. L-Arabitol + NADP+ <=> L-Arabinose + NADPH + H+ (R01759, EC 1.1.1.21). Catalysed by aldehyde reductase: 117363273.
* (GlcNAc)3 (Man)3 (Asn)1 <=> (GlcNAc)3 (LFuc)1 (Man)3 (Asn)1. GDP-L-fucose + G00014 <=> GDP + G10770 (R09319, EC 2.4.1.68). Catalysed by glycoprotein 6-alpha-L-fucosyltransferase: FUT8.
* (Gal)1 (GlcNAc)3 (LFuc)1 (Man)3 (Asn)1 <=> (Gal)1 (GlcNAc)2 (LFuc)1 (Man)3 (Asn)1. G13057 + H2O <=> N-Acetyl-D-glucosamine + G13058 (R09323, EC 3.2.1.52). Catalysed by hexosaminidase: HEXD (117368154), 117369221.
* Indole-3-acetaldehyde <=> Indole-3-acetate. Indole-3-acetaldehyde + NAD+ + H2O <=> Indole-3-acetate + NADH + H+ (R02678, EC 1.2.1.3). Catalysed by aldehyde dehydrogenase (NAD+): ALDH3A2, ALDH2, ALDH16A1; aldehyde dehydrogenase family 9 member A1: ALDH9A1; aldehyde dehydrogenase family 7 member A1: ALDH7A1.
* 3,4-Dihydroxyphenylacetaldehyde <=> 3,4-Dihydroxyphenylacetate. 3,4-Dihydroxyphenylacetaldehyde + NAD+ + H2O <=> 3,4-Dihydroxyphenylacetate + NADH + H+ (R03300, EC 1.2.1.5). Catalysed by aldehyde dehydrogenase (NAD(P)+): ALDH3B1.
* 3,4-Dihydroxyphenylacetaldehyde <=> 3,4-Dihydroxyphenylacetate. 3,4-Dihydroxyphenylacetaldehyde + NADP+ + H2O <=> 3,4-Dihydroxyphenylacetate + NADPH + H+ (R03302, EC 1.2.1.5). Catalysed by aldehyde dehydrogenase (NAD(P)+): ALDH3B1.
* L-Formylkynurenine <=> Formylanthranilate. L-Formylkynurenine + H2O <=> Formylanthranilate + L-Alanine (R03936, EC 3.7.1.3). Catalysed by kynureninase: KYNU.
* Formylanthranilate <=> Anthranilate. Formylanthranilate + H2O <=> Formate + Anthranilate (R00988, EC 3.5.1.9). Catalysed by arylformamidase: AFMID.
* Anthranilate <=> L-Kynurenine. L-Kynurenine + H2O <=> Anthranilate + L-Alanine (R00987, EC 3.7.1.3). Catalysed by kynureninase: KYNU.
* L-Kynurenine <=> 4-(2-Aminophenyl)-2,4-dioxobutanoate. L-Kynurenine + 2-Oxoglutarate <=> 4-(2-Aminophenyl)-2,4-dioxobutanoate + L-Glutamate (R01956, EC 2.6.1.7). Catalysed by kynurenine---oxoglutarate transaminase / cysteine-S-conjugate beta-lyase / glutamine---phenylpyruvate transaminase: KYAT3, KYAT1; kynurenine/2-aminoadipate aminotransferase: AADAT.
* 3-Hydroxyanthranilate <=> Cinnavalininate. 2 3-Hydroxyanthranilate + 4 Oxygen <=> Cinnavalininate + 2 Superoxide + 2 Hydrogen peroxide + 2 H+ (R02670, EC 1.11.1.6). Catalysed by catalase: 117352110, 117352212, 117352213.
* Nicotinate D-ribonucleotide <=> Nicotinate. Nicotinate D-ribonucleotide + Diphosphate + ADP + Orthophosphate <=> Nicotinate + 5-Phospho-alpha-D-ribose 1-diphosphate + ATP + H2O + H+ (R01724, EC 6.3.4.21). Catalysed by nicotinate phosphoribosyltransferase: NAPRT (117355607).
* Nicotinamide <=> 1-Methylnicotinamide. S-Adenosyl-L-methionine + Nicotinamide + H+ <=> S-Adenosyl-L-homocysteine + 1-Methylnicotinamide (R01269, EC 2.1.1.1). Catalysed by nicotinamide N-methyltransferase: 117347041, 117347333, 117347334, 117347335, 117347336, 117347531, 117347555, 117347582, 117347583, 117347587, 117347630, 117347698, 117347775.
* 1-Methylnicotinamide <=> N1-Methyl-4-pyridone-5-carboxamide. 1-Methylnicotinamide + Oxygen + H2O <=> N1-Methyl-4-pyridone-5-carboxamide + Hydrogen peroxide + H+ (R04085, EC 1.2.3.1). Catalysed by aldehyde oxidase: 117360764, 117361317.
* 1-Methylnicotinamide <=> N1-Methyl-2-pyridone-5-carboxamide. 1-Methylnicotinamide + Oxygen + H2O <=> N1-Methyl-2-pyridone-5-carboxamide + Hydrogen peroxide + H+ (R08408, EC 1.2.3.1). Catalysed by aldehyde oxidase: 117360764, 117361317.
* Nicotinate D-ribonucleotide <=> Deamino-NAD+. Deamino-NAD+ + H2O <=> AMP + Nicotinate D-ribonucleotide (R03004, EC 3.6.1.22, 3.6.1.9). Catalysed by ectonucleotide pyrophosphatase/phosphodiesterase family member 1/3: ENPP1, ENPP3; NAD+ diphosphatase: NUDT12 (117352603).
* Nicotinate D-ribonucleotide <=> Nicotinate D-ribonucleoside. Nicotinate D-ribonucleotide + H2O <=> Nicotinate D-ribonucleoside + Orthophosphate (R03346, EC 3.1.3.5). Catalysed by 5'-nucleotidase: NT5M, 117351967, NT5C1B, NT5C2, 117363070, NT5C1A; 5'-nucleotidase: NT5E.
* Nicotinate D-ribonucleoside <=> Nicotinate. Nicotinate D-ribonucleoside + Orthophosphate <=> Nicotinate + alpha-D-Ribose 1-phosphate + H+ (R02295, EC 2.4.2.1). Catalysed by purine-nucleoside phosphorylase: PNP.
* Nicotinate D-ribonucleotide <=> Nicotinate D-ribonucleoside. Nicotinate D-ribonucleotide + ADP <=> Nicotinate D-ribonucleoside + ATP (R03347, EC 2.7.1.173). Catalysed by nicotinamide/nicotinate riboside kinase: 117348585, NMRK1 (117351479), 117356555, 117362602, 117364075, NMRK2 (117365431).
* NAD+ <=> Nicotinamide. NAD+ + H2O <=> Nicotinamide + ADP-ribose (R00102, EC 3.2.2.6). Catalysed by ADP-ribosyl cyclase 1: 117367099; NAD(+) hydrolase SARM1: SARM1 (117349171).
* NAD+ <=> NADP+. ATP + NAD+ <=> ADP + NADP+ (R00104, EC 2.7.1.23). Catalysed by NAD+ kinase: NADK (117349118), NADK2 (117354821).
* NAD+ <=> Nicotinamide. NAD+ + Histone N6-acetyl-L-lysine + H2O <=> Nicotinamide + Histone-L-lysine + O-Acetyl-ADP-ribose + H+ (R10633, EC 2.3.1.286). Catalysed by NAD-dependent protein deacetylase sirtuin 1: SIRT1 (117359243); NAD-dependent protein deacetylase sirtuin 2: SIRT2 (117365308); NAD-dependent protein deacetylase/lipoamidase sirtuin 4: SIRT4 (117366237); NAD-dependent protein deacetylase sirtuin 5: SIRT5 (117355701); NAD-dependent protein deacetylase sirtuin 6: SIRT6 (117365381); NAD-dependent protein deacetylase sirtuin 7: 117368010.
* NAD+ <=> Nicotinamide. NAD+ + Protein N6-acetyl-L-lysine + H2O <=> Nicotinamide + Protein lysine + O-Acetyl-ADP-ribose + H+ (R10634, EC 2.3.1.286). Catalysed by NAD-dependent protein deacetylase sirtuin 1: SIRT1; NAD-dependent protein deacetylase sirtuin 2: SIRT2; NAD-dependent protein deacetylase/lipoamidase sirtuin 4: SIRT4; NAD-dependent protein deacetylase sirtuin 5: SIRT5; NAD-dependent protein deacetylase sirtuin 6: SIRT6; NAD-dependent protein deacetylase sirtuin 7: 117368010.
* NAD+ <=> NADP+. NADPH + NAD+ + H+ <=> NADP+ + NADH + H+ (R13176, EC 7.1.1.1). Catalysed by proton-translocating NAD(P)+ transhydrogenase: NNT (117354341).
* dGDP <=> dGTP. dGTP + Pyruvate <=> dGDP + Phosphoenolpyruvate (R01858, EC 2.7.1.40). Catalysed by pyruvate kinase: PKM; pyruvate kinase isozymes R/L: PKLR.
* dGDP <=> dGMP. ATP + dGMP <=> ADP + dGDP (R02090, EC 2.7.4.8). Catalysed by guanylate kinase: GUK1.
* dCDP <=> dCMP. ATP + dCMP <=> ADP + dCDP (R01665, EC 2.7.4.14). Catalysed by UMP-CMP kinase: CMPK1; UMP-CMP kinase 2, mitochondrial: CMPK2.
* dCDP <=> dCMP. dCDP + H2O <=> dCMP + Orthophosphate (R01667, EC 3.6.1.12). Catalysed by dCTP diphosphatase: DCTPP1.
* Links Enzyme N6-(lipoyl)lysine + 4-Methyl-2-oxopentanoate and [Dihydrolipoyllysine-residue (2-methylpropanoyl)transferase] S-(3-methylbutanoyl)dihydrolipoyllysine. 4-Methyl-2-oxopentanoate + Enzyme N6-(lipoyl)lysine <=> [Dihydrolipoyllysine-residue (2-methylpropanoyl)transferase] S-(3-methylbutanoyl)dihydrolipoyllysine + CO2 (R01702, EC 1.2.4.4). Catalysed by 2-oxoisovalerate dehydrogenase E1 component subunit alpha: BCKDHA; 2-oxoisovalerate dehydrogenase E1 component subunit beta: BCKDHB.
* L-Arginine <=> N(omega)-Hydroxyarginine. L-Arginine + Oxygen + NADPH + H+ <=> N(omega)-Hydroxyarginine + NADP+ + H2O (R00558, EC 1.14.13.39). Catalysed by nitric-oxide synthase, brain: NOS1 (117365575); nitric-oxide synthase, inducible: NOS2 (117349261); nitric-oxide synthase, endothelial: NOS3 (117354473).
* N(omega)-Hydroxyarginine <=> Nitric oxide. NADPH + 2 N(omega)-Hydroxyarginine + 2 Oxygen + H+ <=> NADP+ + 2 Nitric oxide + 2 L-Citrulline + 2 H2O (R00111, EC 1.14.13.39). Catalysed by nitric-oxide synthase, brain: NOS1; nitric-oxide synthase, inducible: NOS2; nitric-oxide synthase, endothelial: NOS3.
* 4-Guanidinobutanoate <=> 4-Aminobutanoate. L-Arginine + 4-Aminobutanoate <=> L-Ornithine + 4-Guanidinobutanoate (R01989, EC 2.1.4.1). Catalysed by glycine amidinotransferase: GATM.
* 4-Aminobutanoate <=> Homocarnosine. ATP + L-Histidine + 4-Aminobutanoate <=> ADP + Orthophosphate + Homocarnosine (R01991, EC 6.3.2.11). Catalysed by carnosine synthase: CARNS1.
* 4-Aminobutanoate <=> Homocarnosine. Homocarnosine + H2O <=> 4-Aminobutanoate + L-Histidine (R01992, EC 3.4.13.18). Catalysed by cytosolic nonspecific dipeptidase: CNDP2.
* 4-Guanidinobutanoate <=> 4-Aminobutanoate. 4-Guanidinobutanoate + H2O <=> 4-Aminobutanoate + Urea (R01990, EC 3.5.3.7). Catalysed by taurocyamine/4-guanidinobutanoate/3-guanidinopropanoate hydrolase: AGMAT (117349106).
* D-Arginine <=> 5-Guanidino-2-oxopentanoate. D-Arginine + H2O + Oxygen <=> 5-Guanidino-2-oxopentanoate + Ammonia + Hydrogen peroxide (R02923, EC 1.4.3.3). Catalysed by D-amino-acid oxidase: DAO.
* L-Citrulline <=> L-Arginine. 2 L-Arginine + 4 Oxygen + 3 NADPH + 3 H+ <=> 2 Nitric oxide + 2 L-Citrulline + 3 NADP+ + 4 H2O (R00557, EC 1.14.13.39). Catalysed by nitric-oxide synthase, brain: NOS1; nitric-oxide synthase, inducible: NOS2; nitric-oxide synthase, endothelial: NOS3.
* Pyridoxal phosphate <=> Pyridoxamine phosphate. Pyridoxamine phosphate + H2O + Oxygen <=> Pyridoxal phosphate + Ammonia + Hydrogen peroxide (R00277, EC 1.4.3.5). Catalysed by pyridoxamine 5'-phosphate oxidase: PNPO.
* Pyridoxamine phosphate <=> Pyridoxamine. ATP + Pyridoxamine <=> ADP + Pyridoxamine phosphate (R02493, EC 2.7.1.35). Catalysed by pyridoxine kinase: PDXK.
* Pyridoxamine phosphate <=> Pyridoxamine. Pyridoxamine + Orthophosphate <=> Pyridoxamine phosphate + H2O (R02494, EC 3.1.3.74). Catalysed by pyridoxal phosphatase: PDXP; pyridoxal phosphate phosphatase PHOSPHO2: PHOSPHO2.
* D-Gluconic acid <=> D-Glucono-1,5-lactone. D-Glucono-1,5-lactone + H2O <=> D-Gluconic acid (R01519, EC 3.1.1.17). Catalysed by gluconolactonase: RGN.
* D-Gluconic acid <=> 6-Phospho-D-gluconate. ATP + D-Gluconic acid <=> ADP + 6-Phospho-D-gluconate (R01737, EC 2.7.1.12). Catalysed by gluconokinase: IDNK (117351719).
* Tryptamine <=> Indole-3-acetaldehyde. Tryptamine + H2O + Oxygen <=> Indole-3-acetaldehyde + Ammonia + Hydrogen peroxide (R02173, EC 1.4.3.22, 1.4.3.4). Catalysed by monoamine oxidase: 117362746, 117363071; diamine oxidase: AOC1 (117354471).
* Tryptamine <=> N-Methyltryptamine. S-Adenosyl-L-methionine + Tryptamine <=> S-Adenosyl-L-homocysteine + N-Methyltryptamine (R02174, EC 2.1.1.49). Catalysed by methyltransferase: 117347473, 117347493, 117347584, 117347883.
* Pregnenolone <=> 3beta-Hydroxypregn-5-en-20-one sulfate. Pregnenolone + 3'-Phosphoadenylyl sulfate <=> 3beta-Hydroxypregn-5-en-20-one sulfate + Adenosine 3',5'-bisphosphate (R08978, EC 2.8.2.2). Catalysed by alcohol sulfotransferase: 117368057, 117368187, 117368437, 117368666, 117368669.
* 17alpha-Hydroxyprogesterone <=> Androstenedione. 17alpha-Hydroxyprogesterone + [Reduced NADPH---hemoprotein reductase] + Oxygen <=> Androstenedione + Acetate + [Oxidized NADPH---hemoprotein reductase] + H2O (R08518, EC 1.14.14.32). Catalysed by steroid 17alpha-monooxygenase / 17alpha-hydroxyprogesterone deacetylase: CYP17A1.
* Androstenedione <=> 11beta-Hydroxyandrost-4-ene-3,17-dione. 2 Reduced adrenal ferredoxin + Androstenedione + Oxygen + 2 H+ <=> 11beta-Hydroxyandrost-4-ene-3,17-dione + 2 Oxidized adrenal ferredoxin + H2O (R02725, EC 1.14.15.4). Catalysed by steroid 11beta-monooxygenase: 117353600.
* 11beta-Hydroxyandrost-4-ene-3,17-dione <=> Adrenosterone. 11beta-Hydroxyandrost-4-ene-3,17-dione + NADP+ <=> Adrenosterone + NADPH + H+ (R04758, EC 1.1.1.146). Catalysed by corticosteroid 11-beta-dehydrogenase isozyme 1: HSD11B1.
* Androstenedione <=> 5alpha-Androstane-3,17-dione. 5alpha-Androstane-3,17-dione + NADP+ <=> Androstenedione + NADPH + H+ (R10242, EC 1.3.1.22). Catalysed by 3-oxo-5-alpha-steroid 4-dehydrogenase 2: SRD5A2; 3-oxo-5-alpha-steroid 4-dehydrogenase 3 / polyprenol reductase: SRD5A3.
* 5alpha-Androstane-3,17-dione <=> Dihydrotestosterone. 5alpha-Androstane-3,17-dione + NADPH + H+ <=> Dihydrotestosterone + NADP+ (R13220, EC 1.1.1.64). Catalysed by testosterone 17beta-dehydrogenase (NADP+): HSD17B3.
* Androsterone <=> 5alpha-Androstane-3,17-dione. Androsterone + NAD+ <=> 5alpha-Androstane-3,17-dione + NADH + H+ (R02476, EC 1.1.1.239, 1.1.1.-). Catalysed by 17beta-estradiol 17-dehydrogenase / all-trans-retinol dehydrogenase (NAD+) / 3alpha(17beta)-hydroxysteroid dehydrogenase (NAD+): 117356363; 11-cis-retinol dehydrogenase / 3alpha-hydroxysteroid dehydrogenase: RDH5; retinol dehydrogenase / 3alpha-hydroxysteroid dehydrogenase: DHRS9.
* Androsterone <=> Androsterone glucuronide. Androsterone + UDP-glucuronate <=> Androsterone glucuronide + UDP (R02478, EC 2.4.1.17). Catalysed by glucuronosyltransferase: 117369117.
* Progesterone <=> 20alpha-Hydroxy-4-pregnen-3-one. 20alpha-Hydroxy-4-pregnen-3-one + NAD+ <=> Progesterone + NADH + H+ (R02207, EC 1.1.1.149). Catalysed by 20alpha/3alpha-hydroxysteroid dehydrogenase / dihydrodiol dehydrogenase: 117364122.
* Progesterone <=> 20alpha-Hydroxy-4-pregnen-3-one. 20alpha-Hydroxy-4-pregnen-3-one + NADP+ <=> Progesterone + NADPH + H+ (R02209, EC 1.1.1.149). Catalysed by 20alpha/3alpha-hydroxysteroid dehydrogenase / dihydrodiol dehydrogenase: 117364122.
* Progesterone <=> 5beta-Pregnane-3,20-dione. 5beta-Pregnane-3,20-dione + Acceptor <=> Progesterone + Reduced acceptor (R02215, EC 1.3.99.6). Catalysed by 3-oxo-5-beta-steroid 4-dehydrogenase: AKR1D1.
* Progesterone <=> 11beta-Hydroxyprogesterone. Progesterone + 2 Reduced ferredoxin + Oxygen + 2 H+ <=> 11beta-Hydroxyprogesterone + 2 Oxidized ferredoxin + H2O (R02218, EC 1.14.15.4). Catalysed by steroid 11beta-monooxygenase: 117353600.
* 11beta-Hydroxyprogesterone <=> Corticosterone. 11beta-Hydroxyprogesterone + [Reduced NADPH---hemoprotein reductase] + Oxygen <=> Corticosterone + [Oxidized NADPH---hemoprotein reductase] + H2O (R03849, EC 1.14.14.16). Catalysed by steroid 21-monooxygenase: CYP21A2.
* Progesterone <=> 5beta-Pregnane-3,20-dione. Progesterone + NADPH + H+ <=> 5beta-Pregnane-3,20-dione + NADP+ (R02219, EC 1.3.1.3). Catalysed by 3-oxo-5-beta-steroid 4-dehydrogenase: AKR1D1.
* Dehydroepiandrosterone <=> Dehydroepiandrosterone sulfate. 3'-Phosphoadenylyl sulfate + Dehydroepiandrosterone <=> Adenosine 3',5'-bisphosphate + Dehydroepiandrosterone sulfate (R03405, EC 2.8.2.2). Catalysed by alcohol sulfotransferase: 117368057, 117368187, 117368437, 117368666, 117368669.
* Estrone <=> Estrone 3-sulfate. 3'-Phosphoadenylyl sulfate + Estrone <=> Adenosine 3',5'-bisphosphate + Estrone 3-sulfate (R02350, EC 2.8.2.4). Catalysed by estrone sulfotransferase: 117360874.
* Estrone <=> Estradiol-17beta. Estradiol-17beta + NAD+ <=> Estrone + NADH + H+ (R02352, EC 1.1.1.62). Catalysed by 17beta-estradiol 17-dehydrogenase: HSD17B1 (117347694); 17beta-estradiol 17-dehydrogenase / very-long-chain 3-oxoacyl-CoA reductase: HSD17B12 (117352156); 17beta-estradiol 17-dehydrogenase / 3alpha(17beta)-hydroxysteroid dehydrogenase (NAD+): HSD17B2; 17beta-estradiol 17-dehydrogenase / all-trans-retinol dehydrogenase (NAD+) / 3alpha(17beta)-hydroxysteroid dehydrogenase (NAD+): 117356363; 17beta-estradiol 17-dehydrogenase / 3alpha(17beta)-hydroxysteroid dehydrogenase (NAD+) / 3-oxoacyl-[acyl-carrier protein] reductase alpha subunit: HSD17B8; 17beta-estradiol 17-dehydrogenase / 3beta-hydroxysteroid 3-dehydrogenase: HSD17B7.
* Estradiol-17beta <=> 19-Oxotestosterone. 19-Oxotestosterone + Oxygen + [Reduced NADPH---hemoprotein reductase] <=> Estradiol-17beta + Formate + [Oxidized NADPH---hemoprotein reductase] + H2O (R03087, EC 1.14.14.14). Catalysed by aromatase: 117348369.
* 19-Oxotestosterone <=> 19-Hydroxytestosterone. 19-Hydroxytestosterone + [Reduced NADPH---hemoprotein reductase] + Oxygen <=> 19-Oxotestosterone + [Oxidized NADPH---hemoprotein reductase] + 2 H2O (R04761, EC 1.14.14.14). Catalysed by aromatase: 117348369.
* 19-Hydroxytestosterone <=> Testosterone. Testosterone + [Reduced NADPH---hemoprotein reductase] + Oxygen <=> 19-Hydroxytestosterone + [Oxidized NADPH---hemoprotein reductase] + H2O (R02501, EC 1.14.14.14). Catalysed by aromatase: 117348369.
* Testosterone <=> Androstenediol. Testosterone + H+ + NADH <=> Androstenediol + NAD+ (R02499, EC 1.1.1.145, 5.3.3.1). Catalysed by 3beta-hydroxy-Delta5-steroid dehydrogenase / steroid Delta-isomerase: HSD3B1.
* Estriol <=> 16alpha-Hydroxyestrone. Estriol + NAD+ <=> 16alpha-Hydroxyestrone + NADH + H+ (R04681, EC 1.1.1.62). Catalysed by 17beta-estradiol 17-dehydrogenase: HSD17B1; 17beta-estradiol 17-dehydrogenase / very-long-chain 3-oxoacyl-CoA reductase: HSD17B12; 17beta-estradiol 17-dehydrogenase / 3alpha(17beta)-hydroxysteroid dehydrogenase (NAD+): HSD17B2; 17beta-estradiol 17-dehydrogenase / all-trans-retinol dehydrogenase (NAD+) / 3alpha(17beta)-hydroxysteroid dehydrogenase (NAD+): 117356363; 17beta-estradiol 17-dehydrogenase / 3alpha(17beta)-hydroxysteroid dehydrogenase (NAD+) / 3-oxoacyl-[acyl-carrier protein] reductase alpha subunit: HSD17B8; 17beta-estradiol 17-dehydrogenase / 3beta-hydroxysteroid 3-dehydrogenase: HSD17B7.
* Estriol <=> 16alpha-Hydroxyestrone. Estriol + NADP+ <=> 16alpha-Hydroxyestrone + NADPH + H+ (R04682, EC 1.1.1.62). Catalysed by 17beta-estradiol 17-dehydrogenase: HSD17B1; 17beta-estradiol 17-dehydrogenase / very-long-chain 3-oxoacyl-CoA reductase: HSD17B12; 17beta-estradiol 17-dehydrogenase / 3alpha(17beta)-hydroxysteroid dehydrogenase (NAD+): HSD17B2; 17beta-estradiol 17-dehydrogenase / all-trans-retinol dehydrogenase (NAD+) / 3alpha(17beta)-hydroxysteroid dehydrogenase (NAD+): 117356363; 17beta-estradiol 17-dehydrogenase / 3alpha(17beta)-hydroxysteroid dehydrogenase (NAD+) / 3-oxoacyl-[acyl-carrier protein] reductase alpha subunit: HSD17B8; 17beta-estradiol 17-dehydrogenase / 3beta-hydroxysteroid 3-dehydrogenase: HSD17B7.
* Estrone <=> Estradiol-17beta. Estradiol-17beta + NADP+ <=> Estrone + NADPH + H+ (R02353, EC 1.1.1.62). Catalysed by 17beta-estradiol 17-dehydrogenase: HSD17B1; 17beta-estradiol 17-dehydrogenase / very-long-chain 3-oxoacyl-CoA reductase: HSD17B12; 17beta-estradiol 17-dehydrogenase / 3alpha(17beta)-hydroxysteroid dehydrogenase (NAD+): HSD17B2; 17beta-estradiol 17-dehydrogenase / all-trans-retinol dehydrogenase (NAD+) / 3alpha(17beta)-hydroxysteroid dehydrogenase (NAD+): 117356363; 17beta-estradiol 17-dehydrogenase / 3alpha(17beta)-hydroxysteroid dehydrogenase (NAD+) / 3-oxoacyl-[acyl-carrier protein] reductase alpha subunit: HSD17B8; 17beta-estradiol 17-dehydrogenase / 3beta-hydroxysteroid 3-dehydrogenase: HSD17B7.
* Estrone <=> 16alpha-Hydroxyestrone. Estrone + H+ + Oxygen + NADPH <=> 16alpha-Hydroxyestrone + NADP+ + H2O (R02356, EC 1.14.14.1). Catalysed by cytochrome P450 family 3 subfamily A: 117345596, 117369093.
* Thymine <=> Thymidine. Thymidine + Orthophosphate <=> Thymine + 2-Deoxy-D-ribose 1-phosphate (R01570, EC 2.4.2.4). Catalysed by thymidine phosphorylase: TYMP (117367093).
* Thymidine <=> dTMP. ATP + Thymidine <=> ADP + dTMP (R01567, EC 2.7.1.21). Catalysed by thymidine kinase: TK2 (117359927), TK1 (117367486).
* dTMP <=> dTDP. dTDP + H2O <=> dTMP + Orthophosphate (R02092, EC 3.6.1.5). Catalysed by apyrase: ENTPD3, ENTPD1, ENTPD8.
* dTDP <=> dTTP. dTTP + H2O <=> dTDP + Orthophosphate (R02095, EC 3.6.1.5). Catalysed by apyrase: ENTPD3, ENTPD1, ENTPD8.
* dTTP <=> dTMP. dTTP + H2O <=> dTMP + Diphosphate (R11323, EC 3.6.1.9, 3.6.1.-). Catalysed by ectonucleotide pyrophosphatase/phosphodiesterase family member 1/3: ENPP1, ENPP3; putative bifunctional nucleoside triphosphate pyrophosphatase / methyltransferase: ASMTL.
* Thymidine <=> dTMP. dTMP + H2O <=> Thymidine + Orthophosphate (R01569, EC 3.1.3.5, 3.1.3.89). Catalysed by 5'-nucleotidase: NT5M, 117351967, NT5C1B, NT5C2, 117363070, NT5C1A; 5'-deoxynucleotidase: HDDC2; 5'-nucleotidase: NT5E.
* iGb3-Cer + UDP-N-acetyl-D-galactosamine <=> iGb4-Cer. UDP-N-acetyl-D-galactosamine + iGb3-Cer <=> UDP + iGb4-Cer (R11321, EC 2.4.1.79). Catalysed by galactosylgalactosylglucosylceramide beta-D-acetylgalactosaminyltransferase: 117366587, 117366589, 117367012.
* Thomsen-Friedenreich antigen <=> Sialyl T antigen. CMP-N-acetylneuraminate + Thomsen-Friedenreich antigen <=> CMP + Sialyl T antigen (R05913, EC 2.4.3.4). Catalysed by beta-galactoside alpha-2,3-sialyltransferase (sialyltransferase 4A): ST3GAL1 (117355162); beta-galactoside alpha-2,3-sialyltransferase (sialyltransferase 4B): ST3GAL2 (117360006).
* Sialyl T antigen <=> (Gal)1 (GalNAc)1 (Neu5Ac)2 (Ser/Thr)1. CMP-N-acetylneuraminate + Sialyl T antigen <=> CMP + G00027 (R05914, EC 2.4.3.3, 2.4.3.7). Catalysed by N-acetylgalactosaminide alpha-2,6-sialyltransferase (sialyltransferase 7C): ST6GALNAC3 (117346952); N-acetylgalactosaminide alpha-2,6-sialyltransferase (sialyltransferase 7D): ST6GALNAC4 (117361516); alpha-N-acetylgalactosaminide alpha-2,6-sialyltransferase (sialyltransferase 7B): 117368153, 117368258, 117368311, 117368480.
* (GalNAc)1 (GlcNAc)1 (Ser/Thr)1 <=> (Gal)1 (GalNAc)1 (GlcNAc)1 (Ser/Thr)1. UDP-D-galactose + G00031 <=> UDP + G00032 (R07628, EC 2.4.1.-). Catalysed by beta-1,4-galactosyltransferase 5: B4GALT5.
* Biotin <=> Biotinyl-5'-AMP. ATP + Biotin <=> Diphosphate + Biotinyl-5'-AMP (R01074, EC 6.3.4.10, 6.3.4.11, 6.3.4.15, 6.3.4.9). Catalysed by biotin---protein ligase: HLCS (117362813).
* Biotinyl-5'-AMP <=> Holo-[carboxylase]. Biotinyl-5'-AMP + Apo-[carboxylase] <=> AMP + Holo-[carboxylase] (R05145, EC 6.3.4.10, 6.3.4.11, 6.3.4.15, 6.3.4.9). Catalysed by biotin---protein ligase: HLCS.
* HCO3- <=> CO2. HCO3- + H+ <=> CO2 + H2O (R10092, EC 4.2.1.1). Catalysed by carbonic anhydrase: CA12 (117348675), CA6 (117349248), CA14 (117350269), 117355187, 117355606, CA8 (117355918), CA9 (117357074), CA5A (117359282), CA7 (117359589), 117366142; carbonic anhydrase 2: 117355308; carbonic anhydrase 4: CA4 (117349207).
* Starch <=> alpha-D-Glucose. Starch + H2O <=> D-Glucose + Starch (R01790, EC 3.2.1.3). Catalysed by maltase-glucoamylase: SI.
* Starch <=> Dextrin. Starch <=> Dextrin + Maltose (R02112, EC 3.2.1.1). Catalysed by alpha-amylase: 117346544, 117346550.
* Maltodextrin <=> Maltose. Maltodextrin + H2O <=> Maltose (R11262, EC 3.2.1.1). Catalysed by alpha-amylase: 117346544, 117346550.
* Maltose <=> D-Glucose. Maltose + H2O <=> 2 D-Glucose (R00028, EC 3.2.1.20). Catalysed by maltase-glucoamylase: SI; lysosomal alpha-glucosidase: GAA, 117368825; neutral alpha-glucosidase C: GANC.
* S-Adenosyl-L-homocysteine <=> S-Adenosyl-L-methionine. S-Adenosyl-L-methionine + Glycine <=> S-Adenosyl-L-homocysteine + Sarcosine (R00367, EC 2.1.1.20). Catalysed by glycine N-methyltransferase: GNMT (117357772).
